EMBL GEMs Lysinibacillus sphaericus LMG 22257: Phosphate and sulfur
Organism: Lysinibacillus sphaericus LMG 22257
7 reactions and 1 gene.
The model file names no subsystems; reactions are grouped by the subsystem or pathway that their identifiers have in BiGG, VMH, KEGG or MetaCyc, so a group may be only a fragment of its pathway.

1. FMN dependent monooxygenase  ethanesulfonate
   O2 + Ethanesulfonate + Flavin mononucleotide reduced => Acetaldehyde + FMN + H+ + H2O + Sulfite  (cytosol)
   Genes: WP_075528848.1

2. FmnRD dependent monooxygenase  methanesulfonate
   Methanesulfonate + O2 + Flavin mononucleotide reduced => Formaldehyde + FMN + H+ + H2O + Sulfite  (cytosol)
   Genes: WP_075528848.1

3. FMN dependent monooxygenase  butanesulfonate
   O2 + Butanesulfonate + Flavin mononucleotide reduced => Butanal + FMN + H+ + H2O + Sulfite  (cytosol)
   Genes: WP_075528848.1

4. FMN dependent monooxygenase  hexanesulfonate
   O2 + Flavin mononucleotide reduced + Hexanesulfonate => FMN + H+ + H2O + Sulfite + Hexanal  (cytosol)
   Genes: WP_075528848.1

5. FMN dependent monooxygenase  taurine
   O2 + Taurine + Flavin mononucleotide reduced => FMN + H+ + H2O + Sulfite + Aminoacetaldehyde  (cytosol)
   Genes: WP_075528848.1

6. FMN dependent monooxygenase  sulfoacetate
   O2 + Flavin mononucleotide reduced + Sulfoacetate => FMN + Glyoxylate + H+ + H2O + Sulfite  (cytosol)
   Genes: WP_075528848.1

7. FMN dependent monooxygenase  isethionate
   O2 + Flavin mononucleotide reduced + Isethionate => FMN + Glycolaldehyde + H+ + H2O + Sulfite  (cytosol)
   Genes: WP_075528848.1